MetaCyc:L-tyrosine biosynthesis II in an organism or community that the file does not name
Subsystem of Model Exported from COBRA Toolbox (emilpaulitz/PCM), a genome-scale metabolic model of an organism or community that the file does not name. It holds 3 reactions and 4 genes.

reaction | equation | compartment | EC | gene rule | PMID
L-arogenate:NADP+ oxidoreductase | NADP+ + Arogenate -> NADPH + CO2, carbon dioxide + L-Tyrosine | chloroplast | 1.3.1.78 | TAV2_LOCUS361 or lcl_OU466857.2_prot_CAH2037480.1_2702 or lcl_OU466858.1_prot_CAH2047958.1_2899 | -
Chorismate pyruvatemutase | Chorismate <-> Prephenate | chloroplast | 5.4.99.5 | - | -
L-arogenate:2-oxoglutarate aminotransferase | Oxaloacetate + Arogenate <-> Aspartate + Prephenate | chloroplast | 2.6.1.57, 2.6.1.78 | At2g22250 | -